# Cardiolipin Biosynthesis CL(18:2(9Z,12Z)/20:1(11Z)/20:1(11Z)/20:1(11Z)) (SMP0082002, PW083018)

Organism: Arabidopsis thaliana
Category: Metabolite Pathway / Metabolic

## Summary
Cardiolipin (CL) is an important component of the inner mitochondrial membrane, and it is essential for the optimal function of numerous enzymes that are involved in mitochondrial energy metabolism (Wikipedia). Cardiolipin biosynthesis occurs mainly in the mitochondria. All membrane-localized enzymes are coloured dark green in the image. First, dihydroxyacetone phosphate (or glycerone phosphate) from glycolysis is used by the chloroplastic enzyme glycerol-3-phosphate dehydrogenase [NAD(+)] to synthesize sn-glycerol 3-phosphate. Second, the mitochondrial enzyme glycerol-3-phosphate acyltransferase esterifies an acyl-group to the sn-1 position of sn-glycerol 3-phosphate to form 1-acyl-sn-glycerol 3-phosphate (lysophosphatidic acid or LPA). Third, the enzyme 1-acyl-sn-glycerol-3-phosphate acyltransferase converts LPA into phosphatidic acid (PA or 1,2-diacyl-sn-glycerol 3-phosphate) by esterifying an acyl-group to the sn-2 position of the glycerol backbone. PA is then transferred to the inner mitochondrial membrane to continue cardiolipin synthesis. Fourth, magnesium-dependent phosphatidate cytidylyltransferase catalyzes the conversion of PA into CDP-diacylglycerol. Fifth, CDP-diacylglycerol--glycerol-3-phosphate 3-phosphatidyltransferase synthesizes phosphatidylglycerophosphate (PGP). Sixth, phosphatidylglycerophosphatase and protein-tyrosine phosphatase dephosphorylates PGP to form phosphatidylglycerol (PG). Last, cardiolipin synthase catalyzes the synthesis of cardiolipin by transferring a phosphatidyl group from a second CDP-diacylglycerol to PG. It requires a divalent metal cation cofactor.

## Steps
1. NADH + Dihydroxyacetone phosphate + Hydrogen Ion => NAD + Glycerol 3-phosphate; enzyme: Glycerol-3-phosphate dehydrogenase [NAD(+)], chloroplastic (DHAPRD)
2. Linoleoyl-CoA + Glycerol 3-phosphate => Coenzyme A + LPA(18:2(9Z,12Z)/0:0); enzyme: glycerol-3-phosphate acyltransferase 1 (GPAT1)
3. Gondoyl-CoA + LPA(18:2(9Z,12Z)/0:0) => Coenzyme A + PA(18:2(9Z,12Z)/20:1(11Z)); enzyme: 1-acyl-sn-glycerol-3-phosphate acyltransferase 3 (LPAT3)
4. Transport: PA(18:2(9Z,12Z)/20:1(11Z)) [Mitochondrial Outer Membrane] => PA(18:2(9Z,12Z)/20:1(11Z)) [Mitochondrial Inner Membrane]
5. Cytidine triphosphate + PA(18:2(9Z,12Z)/20:1(11Z)) => CDP-DG(18:2(9Z,12Z)/20:1(11Z)) + Pyrophosphate; enzyme: Phosphatidate cytidylyltransferase 1 (CDS1); EC 2.7.7.41
6. CDP-DG(18:2(9Z,12Z)/20:1(11Z)) + Glycerol 3-phosphate => Cytidine monophosphate + PGP(18:2(9Z,12Z)/20:1(11Z)); enzyme: CDP-diacylglycerol--glycerol-3-phosphate 3-phosphatidyltransferase 1, chloroplastic (PGP1); EC 2.7.8.5
7. PGP(18:2(9Z,12Z)/20:1(11Z)) + Water => PG(18:2(9Z,12Z)/20:1(11Z)) + Phosphate; enzyme: Putative dual specificity protein phosphatase DSP8 (AT2G35680)
8. PG(18:2(9Z,12Z)/20:1(11Z)) + CDP-DG(20:1(11Z)/20:1(11Z)) => Cytidine monophosphate + CL(18:2(9Z,12Z)/20:1(11Z)/20:1(11Z)/20:1(11Z)); enzyme: Cardiolipin synthase (CMP-forming), mitochondrial (CLS)

## Linked pathways
Glycolysis via Dihydroxyacetone phosphate

## Proteins
Cardiolipin synthase (CMP-forming), mitochondrial (CLS, Q93YW7); Phosphatidate cytidylyltransferase 1 (CDS1, O04928); 1-acyl-sn-glycerol-3-phosphate acyltransferase 3 (LPAT3, Q9SYC8); Putative dual specificity protein phosphatase DSP8 (AT2G35680, Q9ZQP1); glycerol-3-phosphate acyltransferase 1 (GPAT1, Q9SHJ5); CDP-diacylglycerol--glycerol-3-phosphate 3-phosphatidyltransferase 1, chloroplastic (PGP1, O80952); Glycerol-3-phosphate dehydrogenase [NAD(+)] 1, chloroplastic (DHAPRD, Q9SCX9)

## Metabolites
CDP-DG(18:2(9Z,12Z)/20:1(11Z)); CDP-DG(20:1(11Z)/20:1(11Z)); CL(18:2(9Z,12Z)/20:1(11Z)/20:1(11Z)/20:1(11Z)); Coenzyme A; Cytidine monophosphate; Cytidine triphosphate; Dihydroxyacetone phosphate; Glycerol 3-phosphate; Gondoyl-CoA; Hydrogen Ion; LPA(18:2(9Z,12Z)/0:0); Linoleoyl-CoA; NAD; NADH; PA(18:2(9Z,12Z)/20:1(11Z)); PG(18:2(9Z,12Z)/20:1(11Z)); PGP(18:2(9Z,12Z)/20:1(11Z)); Phosphate; Pyrophosphate; Water

## References
PMID 22409430, PMID 22303259, PMID 9628582, PMID 27862469, PMID 14593172, PMID 12897259, PMID 11130712, PMID 14993207, PMID 9085581, PMID 12068104, PMID 10617197